AGORA2 Bacillus thuringiensis serovar finitimus YBT 020: ROS detoxification
Organism: Bacillus thuringiensis serovar finitimus YBT 020
3 reactions and 14 genes.

1. Superoxide Dismutase, EC 1.15.1.1
   2 H+ + 2 superoxide => Hydrogen peroxide + O2  (cytosol)
   Genes: (YBT020_RS21290 or YBT020_RS27510) or YBT020_RS08375 or YBT020_RS24470

2. hydrogen peroxide reductase (thioredoxin), EC 1.11.1.7
   Hydrogen peroxide + Reduced thioredoxin => 2 H2O + Oxidized thioredoxin  (cytosol)
   Genes: YBT020_RS11580 or YBT020_RS07950 or YBT020_RS04550 or YBT020_RS25115 or YBT020_RS22465 or YBT020_RS02755 or YBT020_RS12175

3. Hydrogen-Peroxide:Hydrogen-Peroxide Oxidoreductase Ec:1.11.1.6
   2 Hydrogen peroxide => 2 H2O + O2  (cytosol)
   Genes: YBT020_RS15320 or YBT020_RS06810 or YBT020_RS04985